Bacteroides sp. D2 (cgj-tang/MAMBO_MCMC_run): Biotin metabolism
Organism: Bacteroides sp. D2
11 reactions and 7 genes.
The model file names no subsystems; reactions are grouped by the subsystem or pathway that their identifiers have in BiGG, VMH, KEGG or MetaCyc, so a group may be only a fragment of its pathway.

reaction | equation | compartment | EC | gene rule | PMID
BACCLi: biotin-[acetyl-CoA-carboxylase] ligase, irreversible | Biotinyl-5'-AMP + Diphosphate -> ATP + Biotin + H+ | cytosol | 6.2.1.11, 6.3.4.9, 6.3.4.10, 6.3.4.11, 6.3.4.15 | 0000000.0.peg.3984 | -
BTNCLi: biotin-carboxyl-carrier-protein:carbon-dioxide ligase (ADP-forming) | Holocarboxylase (biotin covalent bound to Lys residue of apoC) + ATP + Bicarbonate -> ADP + Carboxybiotin-carboxyl-carrier protein + H+ + phosphate | cytosol | - | (0000000.0.peg.3470 and 0000000.0.peg.3471 and 0000000.0.peg.3984) or (0000000.0.peg.3656 and 0000000.0.peg.3657 and 0000000.0.peg.3984) | -
MALCOACD: Malonyl-CoA condensation catalyzed by FabH | H+ + Malonyl-[acyl-carrier protein] + Malonyl-CoA methyl ester -> 3-ketoglutaryl-ACP methyl ester + CO2 + CoA | cytosol | - | 556259.3.peg.3474 | -
3OAACPR1: 3-ketoacyl-ACP-reductase (FabG) | 3-ketoglutaryl-ACP methyl ester + H+ + NADPH -> 3-hydroxyglutaryl-ACP methyl ester + NADP+ | cytosol | - | 556259.3.peg.3474 | -
3HACPR1: 3-hydroxyacyl-ACP-dehydratase (FabZ) | 3-hydroxyglutaryl-ACP methyl ester -> Enoylglutaryl-ACP methyl ester + H2O | cytosol | - | 556259.3.peg.3474 | -
EACPR1: Enoyl-ACP-reductase (FabI) | Enoylglutaryl-ACP methyl ester + H+ + NADPH -> Glutaryl-ACP methyl ester + NADP+ | cytosol | - | 556259.3.peg.3474 | -
GACPCD: Glutaryl-ACP condensation catalyzed by FabB or FabF | Glutaryl-ACP methyl ester + H+ + Malonyl-[acyl-carrier protein] -> 3-ketopimeloyl-ACP methyl ester + acyl carrier protein + CO2 | cytosol | - | 556259.3.peg.3474 | -
3OAACPR2: 3-ketoacyl-ACP-reductase (FabG) | 3-ketopimeloyl-ACP methyl ester + H+ + NADPH -> 3-hydroxypimeloyl-ACP methyl ester + NADP+ | cytosol | - | 556259.3.peg.3474 | -
3HACPR2: 3-hydroxyacyl-ACP-dehydratase (FabZ) | 3-hydroxypimeloyl-ACP methyl ester -> Enoylpimeloyl-ACP methyl ester + H2O | cytosol | - | 556259.3.peg.3474 | -
EACPR2: Enoyl-ACP-reductase (FabI) | Enoylpimeloyl-ACP methyl ester + H+ + NADPH -> NADP+ + Pimeloyl-ACP methyl ester | cytosol | - | 556259.3.peg.3474 | -
PMACPME: Cleavage of ester from pimeloyl-ACP methyl ester (BioH) | H2O + Pimeloyl-ACP methyl ester -> H+ + methanol + Pimeloyl-ACP | cytosol | 3.1.1.85 | 556259.3.peg.3475 | -